# Lysine degradation - Bdellovibrio bacteriovorus HD100
KEGG pathway bba00310
Organism: Bdellovibrio bacteriovorus HD100 (Prokaryotes > Bacteria > Bdellovibrionota > Bdellovibrio)
The steps and any description are KEGG's general ones. This genome's genes are matched to them by orthology.
Class: Metabolism > Amino acid metabolism

Reactions:
* 5-Oxopentanoate <=> Glutarate. 5-Oxopentanoate + NAD+ + H2O <=> Glutarate + NADH + H+ (R02401, EC 1.2.1.20). Catalysed by succinate-semialdehyde dehydrogenase / glutarate-semialdehyde dehydrogenase: gabD (Bd1926).
* Crotonoyl-CoA => (S)-3-Hydroxybutanoyl-CoA. (S)-3-Hydroxybutanoyl-CoA <=> Crotonoyl-CoA + H2O (R03026, EC 4.2.1.17). Catalysed by 3-hydroxyacyl-CoA dehydrogenase / enoyl-CoA hydratase / 3-hydroxybutyryl-CoA epimerase: Bd1836.
* (S)-3-Hydroxybutanoyl-CoA <=> Acetoacetyl-CoA. (S)-3-Hydroxybutanoyl-CoA + NAD+ <=> Acetoacetyl-CoA + NADH + H+ (R01975, EC 1.1.1.35). Catalysed by 3-hydroxyacyl-CoA dehydrogenase / enoyl-CoA hydratase / 3-hydroxybutyryl-CoA epimerase: Bd1836.
* Acetoacetyl-CoA => Acetyl-CoA. 2 Acetyl-CoA <=> CoA + Acetoacetyl-CoA (R00238, EC 2.3.1.9). Catalysed by acetyl-CoA C-acetyltransferase: Bd2070, Bd2095.
* [Dihydrolipoyllysine-residue succinyltransferase] S-glutaryldihydrolipoyllysine => Glutaryl-CoA. Glutaryl-CoA + Enzyme N6-(dihydrolipoyl)lysine <=> CoA + [Dihydrolipoyllysine-residue succinyltransferase] S-glutaryldihydrolipoyllysine (R02571, EC 2.3.1.61). Catalysed by 2-oxoglutarate dehydrogenase E2 component (dihydrolipoamide succinyltransferase): sucB (Bd2729).
* Enzyme N6-(dihydrolipoyl)lysine => Enzyme N6-(lipoyl)lysine. Enzyme N6-(dihydrolipoyl)lysine + NAD+ <=> Enzyme N6-(lipoyl)lysine + NADH + H+ (R07618, EC 1.8.1.4). Catalysed by dihydrolipoyl dehydrogenase: lpdA (Bd2731), pdhD (Bd0778).
* L-Lysine <=> (3S)-3,6-Diaminohexanoate (R00461, EC 5.4.3.2). Catalysed by lysine 2,3-aminomutase: kamA (Bd3344).
* 4-Trimethylammoniobutanal => 4-Trimethylammoniobutanoate. 4-Trimethylammoniobutanal + NAD+ + H2O <=> 4-Trimethylammoniobutanoate + NADH + H+ (R03283, EC 1.2.1.3). Catalysed by aldehyde dehydrogenase (NAD+): aldH (Bd2266).
